One subsystem of AGORA2 Salmonella enterica subsp enterica serovar Kentucky str CVM29188, a genome-scale metabolic model of Salmonella enterica subsp enterica serovar Kentucky str CVM29188, version 2.01: 17 reactions and 22 genes.

- 5-amino-1-(5-phospho-D-ribosyl)imidazole-4-carboxylate + H+ => 5-amino-1-(5-phospho-D-ribosyl)imidazole + CO2 in the cytosol. 5aizc decarboxylase (EC 4.1.1.21), encoded by (SEKA_RS28620 and SEKA_RS28625) or SEKA_RS28620 or SEKA_RS28625.
- 5-Hydroxyisourate + H2O <=> 5-Hydroxy-2-oxo-4-ureido-2,5-dihydro-1H-imidazole-5-carboxylate + H+ in the cytosol. 5-Hydroxyisourate amidohydrolase, encoded by SEKA_RS10030 or WP_000126607.1 or WP_000459943.1.
- Adenosine + H2O + H+ => Inosine + Ammonium in the cytosol. Adenosine Deaminase (EC 3.5.4.4), encoded by WP_000565561.1 or SEKA_RS11470.
- Inosine + phosphate <=> Hypoxanthine + alpha-D-Ribose 1-phosphate in the cytosol. Purine-Nucleoside Phosphorylase (Inosine) (EC 2.4.2.1, 2.4.2.15), encoded by SEKA_RS25855 or SEKA_RS16255 or (WP_000224864.1 or WP_001119748.1).
- Deoxyinosine + phosphate <=> 2-Deoxy-D-ribose 1-phosphate + Hypoxanthine in the cytosol. Purine-Nucleoside Phosphorylase (Deoxyinosine) (EC 2.4.2.1, 2.4.2.4), encoded by SEKA_RS25855 or SEKA_RS16255 or (WP_000224864.1 or WP_001119748.1).
- 2-deoxyadenosine + phosphate <=> 2-Deoxy-D-ribose 1-phosphate + Adenine in the cytosol. Purine-Nucleoside Phosphorylase (Deoxyadenosine) (EC 2.4.2.1), encoded by SEKA_RS25855 or SEKA_RS16255 or (WP_000224864.1 or WP_001119748.1).
- Deoxyguanosine + phosphate <=> 2-Deoxy-D-ribose 1-phosphate + Guanine in the cytosol. Purine-Nucleoside Phosphorylase (Deoxyguanosine) (EC 2.4.2.1, 2.4.2.4), encoded by SEKA_RS25855 or SEKA_RS16255 or (WP_000224864.1 or WP_001119748.1).
- Guanine + H2O + H+ => Ammonium + Xanthine in the cytosol. Guanine Deaminase (EC 3.5.4.3), encoded by WP_000565561.1 or SEKA_RS11470.
- Diphosphate + Xanthosine 5-phosphate <=> 5-Phospho-alpha-D-ribose 1-diphosphate + Xanthine in the cytosol. Xanthine phosphoribosyltransferase, reversible (EC 2.4.2.22, 2.4.2.8), encoded by SEKA_RS26840 or SEKA_RS27605 or WP_001292018.1.
- Guanosine + phosphate <=> Guanine + alpha-D-Ribose 1-phosphate in the cytosol. Purine-Nucleoside Phosphorylase (Guanosine) (EC 2.4.2.1, 2.4.2.15), encoded by SEKA_RS25855 or SEKA_RS16255 or (WP_000224864.1 or WP_001119748.1).
- Nebularine + phosphate <=> Purine + alpha-D-Ribose 1-phosphate in the cytosol. Purine nucleoside:orthophosphate ribosyltransferase, encoded by WP_000224864.1 or WP_001119748.1.
- Adenosine + H2O => Adenine + D-ribose in the cytosol. adenosine hydrolase (EC 3.2.2.8), encoded by SEKA_RS26220.
- Allantoin + H2O => allantoate + H+ in the cytosol. allantoinase (EC 3.5.2.5), encoded by SEKA_RS28570.
- allantoate + H2O <=> (-)-Ureidoglycolate + Urea in the cytosol. Allantoate amidinohydrolase (EC 3.5.3.4), encoded by WP_000195698.1.
- NAD+ + (-)-Ureidoglycolate => H+ + NADH + Oxalureate in the cytosol. ureidoglycolate dehydrogenase (EC 1.1.1.154), encoded by (WP_000703936.1 or WP_000104231.1 or SEKA_RS28595) or (SEKA_RS28595 or WP_000703936.1 or WP_000104231.1).
- NADP+ + (-)-Ureidoglycolate <=> H+ + NADPH + Oxalureate in the cytosol. (S)-urdglyc[c]:nad[c]P+ oxidoreductase (EC 1.1.1.154), encoded by (SEKA_RS28595 or WP_000104231.1 or WP_000703936.1) or (SEKA_RS28595 or WP_000703936.1 or WP_000104231.1).
- H2O + IMP => Inosine + phosphate in the cytosol. 5-Nucleotidase (IMP) (EC 3.1.3.5, 3.1.3.99), encoded by SEKA_RS23760 or SEKA_RS28430.

Genes: SEKA_RS28620, SEKA_RS28625, SEKA_RS10030, WP_000126607.1, WP_000459943.1, WP_000565561.1, SEKA_RS11470, SEKA_RS26220, WP_000195698.1, SEKA_RS28570, SEKA_RS23760, SEKA_RS28430, WP_000224864.1, WP_001119748.1, SEKA_RS25855, SEKA_RS16255, WP_000703936.1, WP_000104231.1, SEKA_RS28595, SEKA_RS26840, SEKA_RS27605, WP_001292018.1

Subsystem: Purine catabolism